glycerol degradation III in an organism or community that the file does not name
Subsystem of filtered-Reactions.tbl (DriesClose/Validation-PaRMMoSaHN), a genome-scale metabolic model of an organism or community that the file does not name. It holds 6 reactions and 6 genes.

1. glycerol hydro-lyase (3-hydroxypropanal-forming) (rxn00768_c0), EC 4.2.1.30
   Glycerol -> H2O + 3-Hydroxypropanal  (cytosol)
   Genes: EGBHEG_23585 or EGBHEG_26235

2. propane-1,3-diol:NAD+ 1-oxidoreductase (rxn02235_c0), EC 1.1.1.202
   NAD + 1,3-Propanediol <-> H+ + NADH + 3-Hydroxypropanal  (cytosol)
   Genes: EGBHEG_00960 or EGBHEG_12345 or EGBHEG_22150 or EGBHEG_23635

3. Glycerol hydro-lyase (rxn00769_c0), EC 4.2.1.30
   Glycerol -> H2O + Lactaldehyde  (cytosol)
   Genes: EGBHEG_23585 or EGBHEG_26235

4. Propane-1,3-diol:NAD+ 1-oxidoreductase (rxn01710_c0), EC 1.1.1.1
   H+ + NADH + Propanal <-> NAD + Optal  (cytosol)
   Genes: EGBHEG_00960 or EGBHEG_12345 or EGBHEG_22150 or EGBHEG_23635

5. Glycerol hydro-lyase (rxn15106_c0), EC 4.2.1.30
   Glycerol -> H2O + L-Lactaldehyde  (cytosol)
   Genes: EGBHEG_23585 or EGBHEG_26235

6. Glycerol hydro-lyase (rxn15107_c0), EC 4.2.1.30
   Glycerol -> H2O + D-Lactaldehyde  (cytosol)
   Genes: EGBHEG_23585 or EGBHEG_26235